Glycolysis / Gluconeogenesis in Escherichia coli KO11FL
Subsystem of Unknown_SEED_model (yw595/SEED), a genome-scale metabolic model of Escherichia coli KO11FL. It holds 21 reactions and 36 genes.
The model file names no subsystems; reactions are grouped by the subsystem or pathway that their identifiers have in BiGG, VMH, KEGG or MetaCyc, so a group may be only a fragment of its pathway.

reaction | equation | compartment | EC | gene rule | PMID
rxn00781: D-Glyceraldehyde-3-phosphate:NAD+ oxidoreductase(phosphorylating) | NAD + Phosphate + Glyceraldehyde3-phosphate ⇌ NADH + 1,3-Bisphospho-D-glycerate | cytosol | 1.2.1.13 | peg.2334 and peg.932 | -
rxn01100: ATP:3-phospho-D-glycerate 1-phosphotransferase | ATP + H+ + 3-Phosphoglycerate ⇌ ADP + 1,3-Bisphospho-D-glycerate | cytosol | 2.7.2.3 | peg.1290 | -
rxn00459: 2-Phospho-D-glycerate hydro-lyase | 2-Phospho-D-glycerate ⇌ H2O + Phosphoenolpyruvate | cytosol | 4.2.1.11 | peg.2614 | -
rxn00148: ATP:pyruvate O2-phosphotransferase | ATP + Pyruvate ⇌ ADP + Phosphoenolpyruvate | cytosol | 2.7.1.40 | (peg.3799) or (peg.2445) | -
rxn00247: ATP:oxaloacetate carboxy-lyase (transphosphorylating) | ATP + Oxaloacetate + H+ ⇌ ADP + CO2 + Phosphoenolpyruvate | cytosol | 4.1.1.49 | peg.1516 | -
rxn00175: Acetate:CoA ligase (AMP-forming) | ATP + CoA + Acetate + H+ ⇌ PPi + AMP + Acetyl-CoA | cytosol | 6.2.1.1 | peg.3127 | -
rxn01871: acetyl-CoA:enzyme N6-(dihydrolipoyl)lysine S-acetyltransferase | Acetyl-CoA + Dihydrolipoamide ⇌ CoA + S-Acetyldihydrolipoamide | cytosol | 2.3.1.12 | peg.1604 | -
rxn02342: 2-(alpha-Hydroxyethyl)thiamine diphosphate:lipoamide | Lipoamide + 2-Hydroxyethyl-ThPP ⇌ TPP + S-Acetyldihydrolipoamide | cytosol | 1.2.4.1 | peg.1605 | -
rxn00011: pyruvate:thiamin diphosphate acetaldehydetransferase | CO2 + 2-Hydroxyethyl-ThPP ⇌ Pyruvate + TPP + H+ | cytosol | 1.2.4.1 | (peg.2787 and peg.2788) or (peg.3111 and peg.3112) or (peg.1646 and peg.1647) or (peg.1605) or (peg.5137) | -
rxn00499: (S)-Lactate:NAD+ oxidoreductase | NAD + L-Lactate ⇌ NADH + Pyruvate + H+ | cytosol | 1.1.1.27 | peg.3634 | -
rxn00544 | TPP + Acetaldehyde ⇌ 2-Hydroxyethyl-ThPP | cytosol | 4.1.1.1 | peg.5137 | -
rxn03481: Arbutin 6-phosphate glucohydrolase | H2O + Arbutin-6P ⇌ Quinol + beta-D-Glucose 6-phosphate | cytosol | 3.2.1.86 | (peg.4890) or (peg.2734) or (peg.1318) or (peg.3438) | -
rxn01169: ATP:D-glucose 6-phosphotransferase | ATP + beta-D-Glucose ⇌ ADP + beta-D-Glucose 6-phosphate | cytosol | 2.7.1.1 | peg.5 | -
rxn03482: Salicin 6-phosphate glucohydrolase | H2O + Salicin-6P ⇌ beta-D-Glucose 6-phosphate + Saligenin | cytosol | 3.2.1.86 | (peg.4890) or (peg.2734) or (peg.1318) or (peg.3438) | -
rxn02380: beta-D-Glucose 6-phosphate ketol-isomerase | beta-D-Glucose 6-phosphate ⇌ D-fructose-6-phosphate | cytosol | 5.3.1.9 | peg.3180 | -
rxn01977: alpha-D-Glucose 6-phosphate ketol-isomerase | D-glucose-6-phosphate ⇌ beta-D-Glucose 6-phosphate | cytosol | 5.1.3.15 | peg.3180 | -
rxn00704: alpha-D-Glucose 1-phosphate 1,6-phosphomutase | Glucose-1-phosphate ⇌ D-glucose-6-phosphate | cytosol | 5.4.2.5 | peg.1925 | -
rxn00543: Ethanol:NAD+ oxidoreductase | NAD + Ethanol ⇌ NADH + H+ + Acetaldehyde | cytosol | 1.1.1.1 | (peg.1152) or (peg.4526 and peg.5154) or (peg.4467) or (peg.2166) or (peg.549) | -
rxn01106: 2-Phospho-D-glycerate 2,3-phosphomutase | 2-Phospho-D-glycerate ⇌ 3-Phosphoglycerate | cytosol | 5.4.2.4 | (peg.3272) or (peg.4385) or (peg.3626) | -
rxn01171: alpha-D-Glucose 1-epimerase | D-Glucose ⇌ beta-D-Glucose | cytosol | 5.1.3.3 | peg.3271 | -
rxn00747: D-Glyceraldehyde-3-phosphate ketol-isomerase | Glyceraldehyde3-phosphate ⇌ Glycerone-phosphate | cytosol | 5.3.1.1 | peg.4961 | -

Genes: peg.2787, peg.2788, peg.3111, peg.3112, peg.1646, peg.1647, peg.1605, peg.5137, peg.2334, peg.932, peg.2614, peg.3127, peg.4890, peg.2734, peg.1318, peg.3438, peg.5, peg.1925, peg.1152, peg.4526, peg.5154, peg.4467, peg.2166, peg.549, peg.1604, peg.3272, peg.4385, peg.3626, peg.3271, peg.3180, peg.3799, peg.2445, peg.3634, peg.1516, peg.1290, peg.4961